# One carbon pool by folate - Vibrio sp. D3
KEGG pathway vii00670
Organism: Vibrio sp. D3 (Prokaryotes > Bacteria > other Gammaproteobacteria > Vibrio)
Projected from a reference pathway through KEGG orthologs, so not all of it need apply to this organism.
Only part of this genome's gene assignments is listed here.
Class: Metabolism > Metabolism of cofactors and vitamins

Betaine biosynthesis, choline => betaine (module M00555, complete in this genome):
1) Choline => Betaine aldehyde. Choline + Acceptor <=> Betaine aldehyde + Reduced acceptor (R01025, EC 1.1.99.1). Catalysed by choline dehydrogenase: betA (ACHFJ9_02130).
2) Betaine aldehyde => Betaine. Betaine aldehyde + NAD+ + H2O <=> Betaine + NADH + 2 H+ (R02565, EC 1.2.1.8). Catalysed by betaine-aldehyde dehydrogenase: betB (ACHFJ9_02135). Alternatively: Betaine aldehyde + NADP+ + H2O <=> Betaine + NADPH + 2 H+ (R02566, EC 1.2.1.8). Catalysed by betaine-aldehyde dehydrogenase: betB.

Further reactions:
- 5,10-Methylenetetrahydrofolate <=> 5,10-Methenyltetrahydrofolate. 5,10-Methylenetetrahydrofolate + NADP+ <=> 5,10-Methenyltetrahydrofolate + NADPH (R01220, EC 1.5.1.5). Catalysed by methylenetetrahydrofolate dehydrogenase (NADP+) / methenyltetrahydrofolate cyclohydrolase: folD (ACHFJ9_12445).
- 5,10-Methenyltetrahydrofolate <=> 10-Formyltetrahydrofolate. 5,10-Methenyltetrahydrofolate + H2O <=> 10-Formyltetrahydrofolate + H+ (R01655, EC 3.5.4.9). Catalysed by methylenetetrahydrofolate dehydrogenase (NADP+) / methenyltetrahydrofolate cyclohydrolase: folD.
- L-Methionine => S-Adenosyl-L-methionine. Orthophosphate + Diphosphate + S-Adenosyl-L-methionine <=> ATP + L-Methionine + H2O (R00177, EC 2.5.1.6). Catalysed by S-adenosylmethionine synthetase: metK (ACHFJ9_20455).
- 5-Methyltetrahydrofolate <=> Tetrahydrofolate. 5-Methyltetrahydrofolate + L-Homocysteine <=> Tetrahydrofolate + L-Methionine (R00946, EC 2.1.1.13). Catalysed by 5-methyltetrahydrofolate--homocysteine methyltransferase: metH (ACHFJ9_21220).
- Tetrahydrofolate <=> 5,10-Methylenetetrahydrofolate. [Protein]-S8-aminomethyldihydrolipoyllysine + Tetrahydrofolate <=> Dihydrolipoylprotein + 5,10-Methylenetetrahydrofolate + Ammonia (R04125, EC 2.1.2.10). Catalysed by glycine cleavage system T protein (aminomethyltransferase): gcvT (ACHFJ9_01465).
- Dihydrofolate <=> Tetrahydrofolate. Tetrahydrofolate + NAD+ <=> Dihydrofolate + NADH + H+ (R00936, EC 1.5.1.3). Catalysed by dihydrofolate reductase: folA (ACHFJ9_09655).
- Dihydrofolate <=> Tetrahydrofolate. Tetrahydrofolate + NADP+ <=> Dihydrofolate + NADPH + H+ (R00939, EC 1.5.1.3). Catalysed by dihydrofolate reductase: folA.
- 5,10-Methylenetetrahydrofolate => 5-Methyltetrahydrofolate. 5-Methyltetrahydrofolate + NAD+ <=> 5,10-Methylenetetrahydrofolate + NADH + H+ (R07168, EC 1.5.1.54). Catalysed by methylenetetrahydrofolate reductase (NADH): metF (ACHFJ9_21480).
- 5,10-Methenyltetrahydrofolate => Folinic acid. Folinic acid <=> 5,10-Methenyltetrahydrofolate + H2O (R02300, EC 2.1.2.10). Catalysed by glycine cleavage system T protein (aminomethyltransferase): gcvT.
- 5,10-Methenyltetrahydrofolate => Tetrahydrofolate. 5'-Phosphoribosylglycinamide + 5,10-Methenyltetrahydrofolate + H2O <=> 5'-Phosphoribosyl-N-formylglycinamide + Tetrahydrofolate (R04326, EC 2.1.2.2). Catalysed by phosphoribosylglycinamide formyltransferase 1: purN (ACHFJ9_18815).
- 10-Formyltetrahydrofolate => Tetrahydrofolate. 10-Formyltetrahydrofolate + H2O <=> Formate + Tetrahydrofolate (R00944, EC 3.5.1.10). Catalysed by formyltetrahydrofolate deformylase: purU (ACHFJ9_12370).
- 10-Formyltetrahydrofolate <=> Tetrahydrofolate. 10-Formyltetrahydrofolate + 5'-Phosphoribosylglycinamide <=> Tetrahydrofolate + 5'-Phosphoribosyl-N-formylglycinamide (R04325, EC 2.1.2.2). Catalysed by phosphoribosylglycinamide formyltransferase 1: purN.
- 10-Formyltetrahydrofolate <=> Tetrahydrofolate. 10-Formyltetrahydrofolate + 1-(5'-Phosphoribosyl)-5-amino-4-imidazolecarboxamide <=> Tetrahydrofolate + 1-(5'-Phosphoribosyl)-5-formamido-4-imidazolecarboxamide (R04560, EC 2.1.2.3). Catalysed by phosphoribosylaminoimidazolecarboxamide formyltransferase / IMP cyclohydrolase: purH (ACHFJ9_22195).
- Folate => Tetrahydrofolate. Tetrahydrofolate + 2 NAD+ <=> Folate + 2 NADH + 2 H+ (R00937, EC 1.5.1.3). Catalysed by dihydrofolate reductase: folA.
- Folate => Tetrahydrofolate. Tetrahydrofolate + 2 NADP+ <=> Folate + 2 NADPH + 2 H+ (R00940, EC 1.5.1.3). Catalysed by dihydrofolate reductase: folA.
- Folate <=> Dihydrofolate. Dihydrofolate + NAD+ <=> Folate + NADH + H+ (R02235, EC 1.5.1.3). Catalysed by dihydrofolate reductase: folA.
- Folate <=> Dihydrofolate. Dihydrofolate + NADP+ <=> Folate + NADPH + H+ (R02236, EC 1.5.1.3). Catalysed by dihydrofolate reductase: folA.

Other genes on the map:
- gcvH (ACHFJ9_01480): glycine cleavage system H protein [K02437]

Modules complete in this genome:
- Betaine biosynthesis, choline => betaine (M00555)
